One subsystem of Model Exported from COBRA Toolbox (emilpaulitz/PCM), a genome-scale metabolic model of Arabidopsis thaliana: 5 reactions and 5 genes.

1. violaxanthin-neoxanthin isomerase (epoxide-opening), EC 5.3.99.9
   Violaxanthin ⇌ neoxanthin  (chloroplast)

2. rxn04758, EC 1.14.15.24
   neoxanthin ⇌ 9'-cis-Neoxanthin  (chloroplast)
   Genes: lcl_NC_052249.1_prot_XP_038683423.1_1799 or lcl_NC_052250.1_prot_XP_038686302.1_1422

3. 9'-cis-Neoxanthin:9-cis-epoxycarotenoid dioxygenase, EC 1.13.11.51
   O2, oxygen + 9'-cis-Neoxanthin ⇌ Xanthoxin + C25-Allenic-apo-aldehyde  (chloroplast)
   Genes: LOC119989589 or LOC119995140 or LOC120014446

4. Xanthoxin transporter, precursor for ABA production
   Xanthoxin [chloroplast] → Xanthoxin [cytosol]
   Note: 10.1073/pnas.2502160122

Boundary reactions, chloroplast, leaves the system: C25-Allenic-apo-aldehyde.

Genes: lcl_NC_052249.1_prot_XP_038683423.1_1799, lcl_NC_052250.1_prot_XP_038686302.1_1422, LOC119989589, LOC119995140, LOC120014446

Subsystem: ABA precursors